Lysine biosynthesis in an organism or community that the file does not name
Subsystem of PS_utrecht_gapfilled_RCH2-D-Mannitol (NJPBioInfoProjects/bf768_final_project_psimiae_database), a genome-scale metabolic model of an organism or community that the file does not name. It holds 7 reactions and 2 genes.
The model file names no subsystems; reactions are grouped by the subsystem or pathway that their identifiers have in BiGG, VMH, KEGG or MetaCyc, so a group may be only a fragment of its pathway.

reaction | equation | compartment | EC | gene rule | PMID
rxn03012 | L-2-Amino-6-oxopimelate → H2O + H+ + tetrahydrodipicolinate | cytosol | 3.5.99.- | - | -
N-Succinyl-LL-2,6-diaminoheptanedioate amidohydrolase | H2O + N-Succinyl-L-2,6-diaminopimelate ⇌ Succinate + LL-2,6-Diaminopimelate | cytosol | 3.5.1.18 | PS417_06155 | -
L-aspartate-4-semialdehyde hydro-lyase [adding pyruvate and cyclizing; (2S,4S)-4-hydroxy-2,3,4,5-tetrahydrodipicolinate-forming] | Pyruvate + L-Aspartate4-semialdehyde ⇌ H2O + H+ + (2S,4S)-4-Hydroxy-2,3,4,5-tetrahydrodipicolinate | cytosol | 4.3.3.7 | PS417_14310 | -
UDP-N-acetylmuramoyl-L-alanyl-D-glutamate:(L)-meso-2,6-diaminoheptanedioate gamma-ligase (ADP-forming) | meso-2,6-Diaminopimelate + UDP-N-acetylmuramoyl-L-alanyl-D-glutamate + ATP → UDP-N-acetylmuramoyl-L-alanyl-D-gamma-glutamyl-meso-2-6-diaminopimelate + Phosphate + ADP + H+ | cytosol | 6.3.2.13 | - | -
UDP-N-acetylmuramoyl-L-alanyl-D-glutamyl-meso-2,6-diaminoheptanedioate:D-alanyl-D-alanine ligase(ADP-forming) | UDP-N-acetylmuramoyl-L-alanyl-D-gamma-glutamyl-meso-2-6-diaminopimelate + ATP + Ala-Ala → ADP + Phosphate + UDP-N-acetylmuramoyl-L-alanyl-D-glutamyl-6-carboxy-L-lysyl-D-alanyl- D-alanine + H+ | cytosol | 6.3.2.15, 6.3.2.10 | - | -
2,3,4,5-Tetrahydrodipicolinate:NAD+ oxidoreductase | Dihydrodipicolinate + H+ + NADH → NAD + tetrahydrodipicolinate | cytosol | 1.3.1.26 | - | -
meso-2,6-diaminoheptanedioate carboxy-lyase (L-lysine-forming) | H+ + meso-2,6-Diaminopimelate → CO2 + L-Lysine | cytosol | 4.1.1.20 | - | -

Genes: PS417_06155, PS417_14310